AGORA2 Helicobacter pylori Hp P 13: Thiamine metabolism
Organism: Helicobacter pylori Hp P 13
7 reactions and 14 genes.
Reactions are grouped by the subsystem they have in other AGORA2 strains.

1. hydroxyethylthiazole kinase (HETZK), EC 2.7.1.50
   4-Methyl-5-(2-hydroxyethyl)-thiazole + ATP → 4-Methyl-5-(2-phosphoethyl)-thiazole + ADP + proton  (cytoplasm)
   Genes: WP_000910616.1 or DV49_RS08105
   MetaNetX MNXR2946

2. thiamine-phosphate diphosphorylase (TMPPP), EC 2.5.1.3
   2-Methyl-4-amino-5-hydroxymethylpyrimidine diphosphate + 4-Methyl-5-(2-phosphoethyl)-thiazole + proton → Diphosphate + Thiamin monophosphate  (cytoplasm)
   Genes: DV49_RS08095
   MetaNetX MNXR55960

3. Thiamine-phosphate diphosphorylase (TMPPP_1)
   2-Methyl-4-amino-5-hydroxymethylpyrimidine diphosphate + 4-Methyl-5-[2-(phosphonooxy)ethyl]-1,3-thiazole-2-carboxylate + 2 proton ⇌ Carbon dioxide + Diphosphate + Thiamin monophosphate  (cytoplasm)
   Genes: 992079.3.1120_5.peg

4. hydroxymethylpyrimidine kinase (ATP) (HMPK1), EC 2.7.1.49
   4-Amino-5-hydroxymethyl-2-methylpyrimidine + ATP → 4-Amino-2-methyl-5-phosphomethylpyrimidine + ADP + proton  (cytoplasm)
   Genes: DV49_RS08100
   MetaNetX MNXR2985

5. phosphomethylpyrimidine kinase (PMPK), EC 2.7.4.7
   4-Amino-2-methyl-5-phosphomethylpyrimidine + ATP → 2-Methyl-4-amino-5-hydroxymethylpyrimidine diphosphate + ADP  (cytoplasm)
   Genes: 992079.3.1121_18.peg
   MetaNetX MNXR69768

6. thiazole phosphate synthesis (THZPSN)
   ATP + L-cysteine + 1-deoxy-D-xylulose 5-phosphate + L-tyrosine → 4-Hydroxy-benzyl alcohol + 4-Methyl-5-(2-phosphoethyl)-thiazole + L-alanine + AMP + Carbon dioxide + Water + proton + Diphosphate  (cytoplasm)
   Genes: unknown genes and (WP_001147573.1 or WP_001251167.1 or DV49_RS04540 or DV49_RS06105 or DV49_RS04545) and unknown gene and DV49_RS07950 and unknown gene
   MetaNetX MNXR69971

7. Thiamin Pyrophosphokinase (Ec 2.7.6.2) (TMDPK)
   ATP + Thiamin → AMP + proton + Thiamine diphosphate  (cytoplasm)
   Genes: DV49_RS09870 or DV49_RS09940
   KEGG R00619; MetaNetX MNXR104886